# O-Antigen Building Blocks Biosynthesis (SMP0645912)

Organism: Helicobacter pylori J99
Category: Metabolite Pathway / Metabolic
Propagated by homology from SMP0002101

## Description
Lipopolysaccharide (LPS) is a major component of outer membrane which is consisted of lipid A-core (oligosaccharide) on both inner and outer region and O-antigen (known as distal repeating unit with four sugars: N-acetylglucosamine, glucose, rhamnose and galactose). O-antigen is part of three domains of LPS, which is attached to lipid A-core; however, O-antigen and lipid A-core are synthesized separately. In this pathway, synthesis of three of O-antigen sugars is demonstrated. UDP-α-D-galactose is converted to UDP-D-Galacto-1,4-furanose by facilitation of UDP-galactopyranose mutase. dTTP glucose-1-phosphate is derivatized to dTDP-rhamnose. Fructose-6-phosphate gains an amino group, incorporates an acetate moiety and then acquires a nucleoside diphosphate resulting in UDP-N-acetyl-D-glucosamine.